# 2-Acyl-sn-glycero-3-phosphoglycerol (N-C18:1) metabolism (SMP0701785)

Organism: Borreliella burgdorferi (strain ATCC 35210 / DSM 4680 / CIP 102532 / B31)
Category: Metabolite Pathway / Metabolic
Propagated by homology from SMP0653543

## Description
The metabolism of 1-Acyl-sn-glycero-3-phosphoethanolamine compounds represents a tightly coordinated sequence of biosynthetic and degradative processes that connect lipid metabolism with central carbon pathways such as glycolysis. The pathway typically begins with the formation of glycerol 3-phosphate, generated through the NADPH-dependent reduction of dihydroxyacetone phosphate (DHAP) by glycerol-3-phosphate dehydrogenase, linking the lipid pathway to glycolytic intermediates. This glycerol 3-phosphate then serves as a foundational scaffold for phospholipid biosynthesis. In the first acylation step, glycerol-3-phosphate acyltransferase transfers an acyl group from a corresponding acyl-CoA (such as lauroyl-, myristoyl-, or palmitoyl-CoA) to the sn-1 position, producing a lysophosphatidic acid (LysoPA) species. A second acyl chain, typically unsaturated, is added at the sn-2 position by 1-acylglycerol-3-phosphate O-acyltransferase, forming a fully acylated phosphatidic acid (PA). This PA is then activated by CDP-diglyceride synthetase using cytidine triphosphate (CTP) to yield CDP-diacylglycerol (CDP-DG), a key intermediate in the biosynthesis of phospholipids. Through the action of phosphatidylserine synthase, L-serine is incorporated to form phosphatidylserine (PS), which is subsequently decarboxylated by phosphatidylserine decarboxylase to produce phosphatidylethanolamine (PE). This PE can then undergo N-acylation of its ethanolamine headgroup, catalyzed by phospholipase A1, which transfers an additional acyl group (often saturated) from an acyl-CoA to form 1-Acyl-sn-glycero-3-phosphoethanolamine (N-acyl-PE). At this point, the N-acyl-PE molecule may function as a membrane-associated signaling or structural lipid. However, it can also be routed back into central metabolism. Glycerophosphoryl diester phosphodiesterase hydrolyzes the compound to yield 1-acyl-sn-glycerol 3-phosphate, ethanolamine, and a proton. The liberated ethanolamine is further catabolized by ethanolamine ammonia-lyase, which converts it into acetaldehyde and ammonia. Acetaldehyde is then oxidized by acetaldehyde dehydrogenase in the presence of NAD⁺ and Coenzyme A to form acetyl-CoA, a core metabolic intermediate that feeds directly into the TCA cycle or glycolysis via the acetyl-CoA.